One subsystem of target_model_Cluster04_nrps (kaist-sbml/gem), a genome-scale metabolic model of an organism or community that the file does not name: 7 reactions and 19 genes.

- Phosphate <-> RNA + GDP in the cytoplasm. polyribonucleotide:phosphate guanylyltransferase, encoded by SAP1_RS13205.
- Diphosphate <-> RNA + ATP in the cytoplasm. ATP:polynucleotide adenylyltransferase;, encoded by SAP1_RS35415 or SAP1_RS25640 or SAP1_RS25450 or SAP1_RS25455 or SAP1_RS02740.
- Phosphate <-> ADP + RNA in the cytoplasm. polyribonucleotide:phosphate adenylyltransferase, encoded by SAP1_RS13205.
- Diphosphate <-> RNA + GTP in the cytoplasm. GTP:RNA guanylyltransferase (DNA-directed);, encoded by SAP1_RS35415 or SAP1_RS25640 or SAP1_RS25450 or SAP1_RS25455 or SAP1_RS02740.
- Diphosphate <-> dGTP + DNA in the cytoplasm. Deoxyguanosine 5'-triphosphate:DNA deoxynucleotidyltransferase (DNA-directed), encoded by SAP1_RS33195 or SAP1_RS17455 or SAP1_RS22390 or SAP1_RS23950 or SAP1_RS32140 or SAP1_RS35140 or SAP1_RS33790 or SAP1_RS11310 or SAP1_RS31720 or SAP1_RS24025 or SAP1_RS33785 or SAP1_RS35985.
- Diphosphate <-> dATP + DNA in the cytoplasm. Deoxyadenosine 5'-triphosphate:DNA deoxynucleotidyltransferase (DNA-directed), encoded by SAP1_RS33195 or SAP1_RS17455 or SAP1_RS22390 or SAP1_RS23950 or SAP1_RS32140 or SAP1_RS35140 or SAP1_RS33790 or SAP1_RS11310 or SAP1_RS31720 or SAP1_RS24025 or SAP1_RS33785 or SAP1_RS35985.
- 2 ADP + 2 H+ <-> H2O + P(1),P(4)-bis(5'-adenosyl) tetraphosphate(4-) in the cytoplasm. P1,P4-bis(5'-adenosyl)-tetraphosphate nucleotidebisphosphohydrolase, encoded by SAP1_RS22120.

Subsystem: Purine metabolism